Cardiolipin Biosynthesis CL(i-12:0/i-17:0/a-15:0/i-19:0) (SMP0052727, PW053635)

Organism: Homo sapiens
Category: Disease

Summary
Cardiolipin (CL) is an important component of the inner mitochondrial membrane where it constitutes about 20% of the total lipid composition. It is essential for the optimal function of numerous enzymes that are involved in mitochondrial energy metabolism. (Wikipedia) Cardiolipin biosynthesis occurs mainly in the mitochondria, but there also exists an alternative synthesis route for CDP-diacylglycerol that takes place in the endoplasmic reticulum. This second route may supplement this pathway. All membrane-localized enzymes are coloured dark green in the image. First, dihydroxyacetone phosphate (or glycerone phosphate) from glycolysis is used by the cytosolic enzyme glycerol-3-phosphate dehydrogenase [NAD(+)] to synthesize sn-glycerol 3-phosphate. Second, the mitochondrial outer membrane enzyme glycerol-3-phosphate acyltransferase esterifies an acyl-group to the sn-1 position of sn-glycerol 3-phosphate to form 1-acyl-sn-glycerol 3-phosphate (lysophosphatidic acid or LPA). Third, the enzyme 1-acyl-sn-glycerol-3-phosphate acyltransferase converts LPA into phosphatidic acid (PA or 1,2-diacyl-sn-glycerol 3-phosphate) by esterifying an acyl-group to the sn-2 position of the glycerol backbone. PA is then transferred to the inner mitochondrial membrane to continue cardiolipin synthesis. Fourth, magnesium-dependent phosphatidate cytidylyltransferase catalyzes the conversion of PA into CDP-diacylglycerol. Fifth, CDP-diacylglycerol--glycerol-3-phosphate 3-phosphatidyltransferase synthesizes phosphatidylglycerophosphate (PGP). Sixth, phosphatidylglycerophosphatase and protein-tyrosine phosphatase dephosphorylates PGP to form phosphatidylglycerol (PG). Last, cardiolipin synthase catalyzes the synthesis of cardiolipin by transferring a phosphatidyl group from a second CDP-diacylglycerol to PG. It requires a divalent metal cation cofactor. Newly synthesized cardiolipins undergo remodeling, a process carried out by the enzyme tafazzin. A mutated tafazzin gene disrupts this post-synthetic remodeling and causes Barth syndrome (BTHS), an X-linked human disease (PMID: 16973164). BTHS patients seem to lack acyl specificity and consequently, many potential cardiolipin species can exist (PMID: 16226238).

Reactions and transport
1. NADH + Dihydroxyacetone phosphate + Hydrogen Ion => NAD + Glycerol 3-phosphate; catalysed by Glycerol-3-phosphate dehydrogenase [NAD(+)], cytoplasmic (GPD1)
2. Isododecanoyl-CoA + Glycerol 3-phosphate => Coenzyme A + LPA(i-12:0/0:0); catalysed by Glycerol-3-phosphate acyltransferase 1, mitochondrial (GPAM)
3. LPA(i-12:0/0:0) + Isoheptadecanoyl-CoA => Coenzyme A + PA(i-12:0/i-17:0); catalysed by 1-acyl-sn-glycerol-3-phosphate acyltransferase epsilon (AGPAT5)
4. Cytidine triphosphate + PA(i-12:0/i-17:0) => CDP-DG(i-12:0/i-17:0) + Pyrophosphate; catalysed by Phosphatidate cytidylyltransferase 2 (CDS2); EC 2.7.7.41
5. CDP-DG(i-12:0/i-17:0) + Glycerol 3-phosphate => Cytidine monophosphate + PGP(i-12:0/i-17:0); catalysed by CDP-diacylglycerol--glycerol-3-phosphate 3-phosphatidyltransferase, mitochondrial (PGS1); EC 2.7.8.5
6. PGP(i-12:0/i-17:0) + Water => PG(i-12:0/i-17:0) + Phosphate; catalysed by Phosphatidylglycerophosphatase and protein-tyrosine phosphatase 1 (PTPMT1)
7. CDP-DG(a-15:0/i-19:0) + PG(i-12:0/i-17:0) => Cytidine monophosphate + CL(i-12:0/i-17:0/a-15:0/i-19:0); catalysed by Cardiolipin synthase (CRLS1)

Linked pathways
Glycolysis via Dihydroxyacetone phosphate

Proteins
Phosphatidate cytidylyltransferase 2 (CDS2, O95674); Cardiolipin synthase (CRLS1, Q9UJA2); CDP-diacylglycerol--glycerol-3-phosphate 3-phosphatidyltransferase, mitochondrial (PGS1, Q32NB8); Glycerol-3-phosphate acyltransferase 1, mitochondrial (GPAM, Q9HCL2); Glycerol-3-phosphate dehydrogenase [NAD(+)], cytoplasmic (GPD1, P21695); Phosphatidylglycerophosphatase and protein-tyrosine phosphatase 1 (PTPMT1, Q8WUK0); 1-acyl-sn-glycerol-3-phosphate acyltransferase epsilon (AGPAT5, Q9NUQ2)

Metabolites
CDP-DG(a-15:0/i-19:0); CDP-DG(i-12:0/i-17:0); CL(i-12:0/i-17:0/a-15:0/i-19:0); Coenzyme A; Cytidine monophosphate; Cytidine triphosphate; Dihydroxyacetone phosphate; Glycerol 3-phosphate; Hydrogen Ion; Isododecanoyl-CoA; Isoheptadecanoyl-CoA; LPA(i-12:0/0:0); NAD; NADH; PA(i-12:0/i-17:0); PG(i-12:0/i-17:0); PGP(i-12:0/i-17:0); Phosphate; Pyrophosphate; Water

References
PMID 16678169, PMID 21173190, PMID 22409430, PMID 18238778, PMID 16460752, PMID 24549054, PMID 7772607, PMID 14702039, PMID 17974005